melibiose degradation in an organism or community that the file does not name
Subsystem of PJ (cumbof/muODE), a genome-scale metabolic model of an organism or community that the file does not name. It holds 31 reactions and 4 genes.

1. Galactosylglycerol galactohydrolase (rxn00819_c0), EC 3.2.1.22
   H2O + Galactosylglycerol -> Glycerol + Galactose  (cytosol)
   Genes: CP102285_1_1322 or CP102285_1_3058 or CP102285_1_3841 or CP102285_1_737

2. 3-O-alpha-D-Galactosyl-1D-myo-inositol galactohydrolase (rxn00890_c0), EC 3.2.1.22
   H2O + Galactinol -> Galactose + L-Inositol  (cytosol)
   Genes: CP102285_1_1322 or CP102285_1_3058 or CP102285_1_3841 or CP102285_1_737

3. Epimelibiose galactohydrolase (rxn00977_c0), EC 3.2.1.22
   H2O + Epimelibiose -> Galactose + D-Mannose  (cytosol)
   Genes: CP102285_1_1322 or CP102285_1_3058 or CP102285_1_3841 or CP102285_1_737

4. Melibiitol galactohydrolase (rxn02093_c0), EC 3.2.1.22
   H2O + Melibiitol -> Galactose + Sorbitol  (cytosol)
   Genes: CP102285_1_1322 or CP102285_1_3058 or CP102285_1_3841 or CP102285_1_737

5. D-Galactosyl-D-galactosyl-D-glucosyl-N-acylsphingosine (rxn02492_c0), EC 3.2.1.22
   H2O + D-Galactosyl-D-galactosyl-D-glucosyl-N-acylsphingosine -> Galactose + LacCer  (cytosol)
   Genes: CP102285_1_1322 or CP102285_1_3058 or CP102285_1_3841 or CP102285_1_737

6. a-galactosidase (stachyose) (rxn02596_c0), EC 3.2.1.22
   H2O + Stachyose -> Galactose + Melitose  (cytosol)
   Genes: CP102285_1_1322 or CP102285_1_3058 or CP102285_1_3841 or CP102285_1_737

7. Raffinose galactohydrolase (rxn00818_c0), EC 3.2.1.22
   H2O + Melitose -> Sucrose + Galactose  (cytosol)
   Genes: CP102285_1_1322 or CP102285_1_3058 or CP102285_1_3841 or CP102285_1_737

8. Raffinose galactohydrolase (rxn15140_c0), EC 3.2.1.22
   H2O + Melitose -> Sucrose + beta D-Galactose  (cytosol)
   Genes: CP102285_1_1322 or CP102285_1_3058 or CP102285_1_3841 or CP102285_1_737

9. Raffinose galactohydrolase (rxn15141_c0), EC 3.2.1.22
   H2O + Melitose -> Sucrose + alpha-D-Galactose  (cytosol)
   Genes: CP102285_1_1322 or CP102285_1_3058 or CP102285_1_3841 or CP102285_1_737

10. alpha-galactosidase, putative / melibiase, putative / alpha-D-galactoside galactohydrolase, putative (rxn02822_c0), EC 3.2.1.22
   H2O + Digalactosylceramide <-> Cerebroside + Galactose  (cytosol)
   Genes: CP102285_1_1322 or CP102285_1_3058 or CP102285_1_3841 or CP102285_1_737

11. alpha-galactosidase, putative / melibiase, putative / alpha-D-galactoside galactohydrolase, putative (rxn06701_c0), EC 3.2.1.22
   H2O + DGDG <-> Galactose + MGDG  (cytosol)
   Genes: CP102285_1_1322 or CP102285_1_3058 or CP102285_1_3841 or CP102285_1_737

12. rxn03838 (rxn03838_c0), EC 3.2.1.22
   H2O + Manninotriose -> Galactose + Melibiose  (cytosol)
   Genes: CP102285_1_1322 or CP102285_1_3058 or CP102285_1_3841 or CP102285_1_737

13. melibiose galactohydrolase (rxn00817_c0), EC 3.2.1.22
   H2O + Melibiose -> D-Glucose + Galactose  (cytosol)
   Genes: CP102285_1_1322 or CP102285_1_3058 or CP102285_1_3841 or CP102285_1_737

14. alpha-D-galactosidase (rxn15138_c0), EC 3.2.1.22
   H2O + Melibiose -> beta-D-Glucose + alpha-D-Galactose  (cytosol)
   Genes: CP102285_1_1322 or CP102285_1_3058 or CP102285_1_3841 or CP102285_1_737

15. melibiose galactohydrolase (rxn15139_c0), EC 3.2.1.22
   H2O + Melibiose -> ALPHA-D-GLUCOSE + alpha-D-Galactose  (cytosol)
   Genes: CP102285_1_1322 or CP102285_1_3058 or CP102285_1_3841 or CP102285_1_737

16. Digalactosylceramide galactohydrolase (rxn11587_c0), EC 3.2.1.22
   H2O + Digalactosylceramide -> Galactose + Cerebroside  (cytosol)
   Genes: CP102285_1_1322 or CP102285_1_3058 or CP102285_1_3841 or CP102285_1_737

17. Digalactosyl-diacylglycerol galactohydrolase (rxn11609_c0), EC 3.2.1.22
   H2O + DGDG -> Galactose + MGDG  (cytosol)
   Genes: CP102285_1_1322 or CP102285_1_3058 or CP102285_1_3841 or CP102285_1_737

18. Galactosylglycerol galactohydrolase (rxn15142_c0), EC 3.2.1.22
   H2O + Galactosylglycerol -> Glycerol + beta D-Galactose  (cytosol)
   Genes: CP102285_1_1322 or CP102285_1_3058 or CP102285_1_3841 or CP102285_1_737

19. Galactosylglycerol galactohydrolase (rxn15143_c0), EC 3.2.1.22
   H2O + Galactosylglycerol -> Glycerol + alpha-D-Galactose  (cytosol)
   Genes: CP102285_1_1322 or CP102285_1_3058 or CP102285_1_3841 or CP102285_1_737

20. 1-alpha-D-Galactosyl-myo-inositol galactohydrolase (rxn15152_c0), EC 3.2.1.22
   H2O + Galactinol -> L-Inositol + beta D-Galactose  (cytosol)
   Genes: CP102285_1_1322 or CP102285_1_3058 or CP102285_1_3841 or CP102285_1_737

21. 1-alpha-D-Galactosyl-myo-inositol galactohydrolase (rxn15153_c0), EC 3.2.1.22
   H2O + Galactinol -> L-Inositol + alpha-D-Galactose  (cytosol)
   Genes: CP102285_1_1322 or CP102285_1_3058 or CP102285_1_3841 or CP102285_1_737

22. Epimelibiose galactohydrolase (rxn15179_c0), EC 3.2.1.22
   H2O + Epimelibiose -> alpha-D-Galactose + ALPHA-D-MANNOSE  (cytosol)
   Genes: CP102285_1_1322 or CP102285_1_3058 or CP102285_1_3841 or CP102285_1_737

23. Melibiitol galactohydrolase (rxn15379_c0), EC 3.2.1.22
   H2O + Melibiitol -> Sorbitol + beta D-Galactose  (cytosol)
   Genes: CP102285_1_1322 or CP102285_1_3058 or CP102285_1_3841 or CP102285_1_737

24. Melibiitol galactohydrolase (rxn15380_c0), EC 3.2.1.22
   H2O + Melibiitol -> Sorbitol + alpha-D-Galactose  (cytosol)
   Genes: CP102285_1_1322 or CP102285_1_3058 or CP102285_1_3841 or CP102285_1_737

25. R03634 (rxn15417_c0), EC 3.2.1.22
   H2O + Stachyose -> Melitose + beta D-Galactose  (cytosol)
   Genes: CP102285_1_1322 or CP102285_1_3058 or CP102285_1_3841 or CP102285_1_737

26. R03634 (rxn15418_c0), EC 3.2.1.22
   H2O + Stachyose -> Melitose + alpha-D-Galactose  (cytosol)
   Genes: CP102285_1_1322 or CP102285_1_3058 or CP102285_1_3841 or CP102285_1_737

27. Digalactosylceramide galactohydrolase (rxn15444_c0), EC 3.2.1.22
   H2O + Digalactosylceramide -> beta D-Galactose + Cerebroside  (cytosol)
   Genes: CP102285_1_1322 or CP102285_1_3058 or CP102285_1_3841 or CP102285_1_737

28. Digalactosylceramide galactohydrolase (rxn15445_c0), EC 3.2.1.22
   H2O + Digalactosylceramide -> Cerebroside + alpha-D-Galactose  (cytosol)
   Genes: CP102285_1_1322 or CP102285_1_3058 or CP102285_1_3841 or CP102285_1_737

29. Digalactosyl-diacylglycerol galactohydrolase (rxn15468_c0), EC 3.2.1.22
   H2O + 2,3-Di-O-acyl-1-O-(6-O-alpha-D-galactosyl-beta-D-galactosyl)-D- glycerol -> beta D-Galactose + MGDG  (cytosol)
   Genes: CP102285_1_1322 or CP102285_1_3058 or CP102285_1_3841 or CP102285_1_737

30. Digalactosyl-diacylglycerol galactohydrolase (rxn15469_c0), EC 3.2.1.22
   H2O + 2,3-Di-O-acyl-1-O-(6-O-alpha-D-galactosyl-beta-D-galactosyl)-D- glycerol -> MGDG + alpha-D-Galactose  (cytosol)
   Genes: CP102285_1_1322 or CP102285_1_3058 or CP102285_1_3841 or CP102285_1_737

31. R05549 (rxn15541_c0), EC 3.2.1.22
   H2O + Manninotriose -> Melibiose + alpha-D-Galactose  (cytosol)
   Genes: CP102285_1_1322 or CP102285_1_3058 or CP102285_1_3841 or CP102285_1_737